One subsystem of Path2Models BMID000000142420, a genome-scale metabolic model of Synechococcus sp. PCC 7502: 2 reactions and 1 gene.
The model assigns no subsystems; reactions are grouped by the KEGG pathway of their KEGG reaction, so a group may be only a fragment of its pathway. Arrows are two-way because the pipeline did not curate directions.

reaction | equation | compartment | EC | gene rule | PMID
retinol:NAD+ oxidoreductase | H(+) + NADH(2-) + retinal <-> all-trans-retinol + NAD(+) | intracellular | 1.1.1.1, 1.1.1.105 | Syn7502_03386 | -
retinol: NADP+ oxidoreductase | H(+) + retinal + NADPH <-> all-trans-retinol + NADP(+) | intracellular | 1.1.1.-, 1.1.1.105, 1.1.1.300 | Syn7502_03386 | -

Subsystem: Retinol metabolism